Organism: Bos taurus

Reactions catalysed
DG(10:0/13:0/0:0) + Isoheneicosanoyl-CoA => TG(10:0/13:0/i-21:0) + Coenzyme A
DG(10:0/13:0/0:0) + Isodocosanoyl-CoA => TG(10:0/13:0/i-22:0) + Coenzyme A
DG(10:0/13:0/0:0) + Isotetracosanoyl-CoA => TG(10:0/13:0/i-24:0) + Coenzyme A
DG(10:0/14:0/0:0) + Anteisotridecanoyl-CoA => TG(10:0/14:0/a-13:0) + Coenzyme A
DG(10:0/14:0/0:0) + Anteisopentadecanoyl-CoA => TG(10:0/14:0/a-15:0) + Coenzyme A
DG(10:0/14:0/0:0) + Anteisoheptadecanoyl-CoA => TG(10:0/14:0/a-17:0) + Coenzyme A
DG(10:0/14:0/0:0) + Anteisoheneicosanoyl-CoA => TG(10:0/14:0/a-21:0) + Coenzyme A
DG(10:0/14:0/0:0) + Anteisopentacosanoyl-CoA => TG(10:0/14:0/a-25:0) + Coenzyme A
DG(10:0/14:0/0:0) + Isododecanoyl-CoA => TG(10:0/14:0/i-12:0) + Coenzyme A
DG(10:0/14:0/0:0) + Isotridecanoyl-CoA => TG(10:0/14:0/i-13:0) + Coenzyme A
DG(10:0/14:0/0:0) + Isotetradecanoyl-CoA => TG(10:0/14:0/i-14:0) + Coenzyme A
DG(10:0/14:0/0:0) + Isopentadecanoyl-CoA => TG(10:0/14:0/i-15:0) + Coenzyme A
DG(10:0/14:0/0:0) + Isohexadecanoyl-CoA => TG(10:0/14:0/i-16:0) + Coenzyme A
DG(10:0/14:0/0:0) + Isoheptadecanoyl-CoA => TG(10:0/14:0/i-17:0) + Coenzyme A
DG(10:0/14:0/0:0) + Isooctadecanoyl-CoA => TG(10:0/14:0/i-18:0) + Coenzyme A
DG(10:0/14:0/0:0) + Isononadecanoyl-CoA => TG(10:0/14:0/i-19:0) + Coenzyme A
DG(10:0/14:0/0:0) + Isoeicosanoyl-CoA => TG(10:0/14:0/i-20:0) + Coenzyme A
DG(10:0/14:0/0:0) + Isoheneicosanoyl-CoA => TG(10:0/14:0/i-21:0) + Coenzyme A
DG(10:0/14:0/0:0) + Isodocosanoyl-CoA => TG(10:0/14:0/i-22:0) + Coenzyme A
DG(10:0/14:0/0:0) + Isotetracosanoyl-CoA => TG(10:0/14:0/i-24:0) + Coenzyme A
DG(10:0/15:0/0:0) + Anteisotridecanoyl-CoA => TG(10:0/15:0/a-13:0) + Coenzyme A
DG(10:0/15:0/0:0) + Anteisopentadecanoyl-CoA => TG(10:0/15:0/a-15:0) + Coenzyme A
DG(10:0/15:0/0:0) + Anteisoheptadecanoyl-CoA => TG(10:0/15:0/a-17:0) + Coenzyme A
DG(10:0/15:0/0:0) + Anteisoheneicosanoyl-CoA => TG(10:0/15:0/a-21:0) + Coenzyme A
DG(10:0/15:0/0:0) + Anteisopentacosanoyl-CoA => TG(10:0/15:0/a-25:0) + Coenzyme A
DG(10:0/15:0/0:0) + Isododecanoyl-CoA => TG(10:0/15:0/i-12:0) + Coenzyme A
DG(10:0/15:0/0:0) + Isotridecanoyl-CoA => TG(10:0/15:0/i-13:0) + Coenzyme A
DG(10:0/15:0/0:0) + Isotetradecanoyl-CoA => TG(10:0/15:0/i-14:0) + Coenzyme A
DG(10:0/15:0/0:0) + Isopentadecanoyl-CoA => TG(10:0/15:0/i-15:0) + Coenzyme A
DG(10:0/15:0/0:0) + Isohexadecanoyl-CoA => TG(10:0/15:0/i-16:0) + Coenzyme A
DG(10:0/15:0/0:0) + Isoheptadecanoyl-CoA => TG(10:0/15:0/i-17:0) + Coenzyme A
DG(10:0/15:0/0:0) + Isooctadecanoyl-CoA => TG(10:0/15:0/i-18:0) + Coenzyme A
DG(10:0/15:0/0:0) + Isononadecanoyl-CoA => TG(10:0/15:0/i-19:0) + Coenzyme A
DG(10:0/15:0/0:0) + Isoeicosanoyl-CoA => TG(10:0/15:0/i-20:0) + Coenzyme A
DG(10:0/15:0/0:0) + Isoheneicosanoyl-CoA => TG(10:0/15:0/i-21:0) + Coenzyme A
DG(10:0/15:0/0:0) + Isodocosanoyl-CoA => TG(10:0/15:0/i-22:0) + Coenzyme A
DG(10:0/15:0/0:0) + Isotetracosanoyl-CoA => TG(10:0/15:0/i-24:0) + Coenzyme A
DG(10:0/16:0/0:0) + Anteisotridecanoyl-CoA => TG(10:0/16:0/a-13:0) + Coenzyme A
DG(10:0/16:0/0:0) + Anteisopentadecanoyl-CoA => TG(10:0/16:0/a-15:0) + Coenzyme A
DG(10:0/16:0/0:0) + Anteisoheptadecanoyl-CoA => TG(10:0/16:0/a-17:0) + Coenzyme A
DG(10:0/16:0/0:0) + Anteisoheneicosanoyl-CoA => TG(10:0/16:0/a-21:0) + Coenzyme A
DG(10:0/16:0/0:0) + Anteisopentacosanoyl-CoA => TG(10:0/16:0/a-25:0) + Coenzyme A
DG(10:0/16:0/0:0) + Isododecanoyl-CoA => TG(10:0/16:0/i-12:0) + Coenzyme A
DG(10:0/16:0/0:0) + Isotridecanoyl-CoA => TG(10:0/16:0/i-13:0) + Coenzyme A
DG(10:0/16:0/0:0) + Isotetradecanoyl-CoA => TG(10:0/16:0/i-14:0) + Coenzyme A
DG(10:0/16:0/0:0) + Isopentadecanoyl-CoA => TG(10:0/16:0/i-15:0) + Coenzyme A
DG(10:0/16:0/0:0) + Isohexadecanoyl-CoA => TG(10:0/16:0/i-16:0) + Coenzyme A
DG(10:0/16:0/0:0) + Isoheptadecanoyl-CoA => TG(10:0/16:0/i-17:0) + Coenzyme A
DG(10:0/16:0/0:0) + Isooctadecanoyl-CoA => TG(10:0/16:0/i-18:0) + Coenzyme A
DG(10:0/16:0/0:0) + Isononadecanoyl-CoA => TG(10:0/16:0/i-19:0) + Coenzyme A
DG(10:0/16:0/0:0) + Isoeicosanoyl-CoA => TG(10:0/16:0/i-20:0) + Coenzyme A
DG(10:0/16:0/0:0) + Isoheneicosanoyl-CoA => TG(10:0/16:0/i-21:0) + Coenzyme A
DG(10:0/16:0/0:0) + Isodocosanoyl-CoA => TG(10:0/16:0/i-22:0) + Coenzyme A
DG(10:0/16:0/0:0) + Isotetracosanoyl-CoA => TG(10:0/16:0/i-24:0) + Coenzyme A
DG(10:0/17:0/0:0) + Anteisotridecanoyl-CoA => TG(10:0/17:0/a-13:0) + Coenzyme A
DG(10:0/17:0/0:0) + Anteisopentadecanoyl-CoA => TG(10:0/17:0/a-15:0) + Coenzyme A
DG(10:0/17:0/0:0) + Anteisoheptadecanoyl-CoA => TG(10:0/17:0/a-17:0) + Coenzyme A
DG(10:0/17:0/0:0) + Anteisoheneicosanoyl-CoA => TG(10:0/17:0/a-21:0) + Coenzyme A
DG(10:0/17:0/0:0) + Anteisopentacosanoyl-CoA => TG(10:0/17:0/a-25:0) + Coenzyme A
DG(10:0/17:0/0:0) + Isododecanoyl-CoA => TG(10:0/17:0/i-12:0) + Coenzyme A
DG(10:0/17:0/0:0) + Isotridecanoyl-CoA => TG(10:0/17:0/i-13:0) + Coenzyme A
DG(10:0/17:0/0:0) + Isotetradecanoyl-CoA => TG(10:0/17:0/i-14:0) + Coenzyme A
DG(10:0/17:0/0:0) + Isopentadecanoyl-CoA => TG(10:0/17:0/i-15:0) + Coenzyme A
DG(10:0/17:0/0:0) + Isohexadecanoyl-CoA => TG(10:0/17:0/i-16:0) + Coenzyme A
DG(10:0/17:0/0:0) + Isoheptadecanoyl-CoA => TG(10:0/17:0/i-17:0) + Coenzyme A
DG(10:0/17:0/0:0) + Isooctadecanoyl-CoA => TG(10:0/17:0/i-18:0) + Coenzyme A
DG(10:0/17:0/0:0) + Isononadecanoyl-CoA => TG(10:0/17:0/i-19:0) + Coenzyme A
DG(10:0/17:0/0:0) + Isoeicosanoyl-CoA => TG(10:0/17:0/i-20:0) + Coenzyme A
DG(10:0/17:0/0:0) + Isoheneicosanoyl-CoA => TG(10:0/17:0/i-21:0) + Coenzyme A
DG(10:0/17:0/0:0) + Isodocosanoyl-CoA => TG(10:0/17:0/i-22:0) + Coenzyme A
DG(10:0/17:0/0:0) + Isotetracosanoyl-CoA => TG(10:0/17:0/i-24:0) + Coenzyme A
DG(10:0/18:0/0:0) + Anteisotridecanoyl-CoA => TG(10:0/18:0/a-13:0) + Coenzyme A
DG(10:0/18:0/0:0) + Anteisopentadecanoyl-CoA => TG(10:0/18:0/a-15:0) + Coenzyme A
DG(10:0/18:0/0:0) + Anteisoheptadecanoyl-CoA => TG(10:0/18:0/a-17:0) + Coenzyme A
DG(10:0/18:0/0:0) + Anteisoheneicosanoyl-CoA => TG(10:0/18:0/a-21:0) + Coenzyme A
DG(10:0/18:0/0:0) + Anteisopentacosanoyl-CoA => TG(10:0/18:0/a-25:0) + Coenzyme A
DG(10:0/18:0/0:0) + Isododecanoyl-CoA => TG(10:0/18:0/i-12:0) + Coenzyme A
DG(10:0/18:0/0:0) + Isotridecanoyl-CoA => TG(10:0/18:0/i-13:0) + Coenzyme A
DG(10:0/18:0/0:0) + Isotetradecanoyl-CoA => TG(10:0/18:0/i-14:0) + Coenzyme A
DG(10:0/18:0/0:0) + Isopentadecanoyl-CoA => TG(10:0/18:0/i-15:0) + Coenzyme A
DG(10:0/18:0/0:0) + Isohexadecanoyl-CoA => TG(10:0/18:0/i-16:0) + Coenzyme A
DG(10:0/18:0/0:0) + Isoheptadecanoyl-CoA => TG(10:0/18:0/i-17:0) + Coenzyme A
DG(10:0/18:0/0:0) + Isooctadecanoyl-CoA => TG(10:0/18:0/i-18:0) + Coenzyme A
DG(10:0/18:0/0:0) + Isononadecanoyl-CoA => TG(10:0/18:0/i-19:0) + Coenzyme A
DG(10:0/18:0/0:0) + Isoeicosanoyl-CoA => TG(10:0/18:0/i-20:0) + Coenzyme A
DG(10:0/18:0/0:0) + Isoheneicosanoyl-CoA => TG(10:0/18:0/i-21:0) + Coenzyme A
DG(10:0/18:0/0:0) + Isodocosanoyl-CoA => TG(10:0/18:0/i-22:0) + Coenzyme A
DG(10:0/18:0/0:0) + Isotetracosanoyl-CoA => TG(10:0/18:0/i-24:0) + Coenzyme A
DG(10:0/19:0/0:0) + Anteisotridecanoyl-CoA => TG(10:0/19:0/a-13:0) + Coenzyme A
DG(10:0/19:0/0:0) + Anteisopentadecanoyl-CoA => TG(10:0/19:0/a-15:0) + Coenzyme A
DG(10:0/19:0/0:0) + Anteisoheptadecanoyl-CoA => TG(10:0/19:0/a-17:0) + Coenzyme A
DG(10:0/19:0/0:0) + Anteisoheneicosanoyl-CoA => TG(10:0/19:0/a-21:0) + Coenzyme A
DG(10:0/19:0/0:0) + Anteisopentacosanoyl-CoA => TG(10:0/19:0/a-25:0) + Coenzyme A
DG(10:0/19:0/0:0) + Isododecanoyl-CoA => TG(10:0/19:0/i-12:0) + Coenzyme A
DG(10:0/19:0/0:0) + Isotridecanoyl-CoA => TG(10:0/19:0/i-13:0) + Coenzyme A
DG(10:0/19:0/0:0) + Isotetradecanoyl-CoA => TG(10:0/19:0/i-14:0) + Coenzyme A
DG(10:0/19:0/0:0) + Isopentadecanoyl-CoA => TG(10:0/19:0/i-15:0) + Coenzyme A
DG(10:0/19:0/0:0) + Isohexadecanoyl-CoA => TG(10:0/19:0/i-16:0) + Coenzyme A
DG(10:0/19:0/0:0) + Isoheptadecanoyl-CoA => TG(10:0/19:0/i-17:0) + Coenzyme A
DG(10:0/19:0/0:0) + Isooctadecanoyl-CoA => TG(10:0/19:0/i-18:0) + Coenzyme A
DG(10:0/19:0/0:0) + Isononadecanoyl-CoA => TG(10:0/19:0/i-19:0) + Coenzyme A
DG(10:0/19:0/0:0) + Isoeicosanoyl-CoA => TG(10:0/19:0/i-20:0) + Coenzyme A
DG(10:0/19:0/0:0) + Isoheneicosanoyl-CoA => TG(10:0/19:0/i-21:0) + Coenzyme A
DG(10:0/19:0/0:0) + Isodocosanoyl-CoA => TG(10:0/19:0/i-22:0) + Coenzyme A
DG(10:0/19:0/0:0) + Isotetracosanoyl-CoA => TG(10:0/19:0/i-24:0) + Coenzyme A
DG(10:0/20:0/0:0) + Anteisotridecanoyl-CoA => TG(10:0/20:0/a-13:0) + Coenzyme A
DG(10:0/20:0/0:0) + Anteisopentadecanoyl-CoA => TG(10:0/20:0/a-15:0) + Coenzyme A
DG(10:0/20:0/0:0) + Anteisoheptadecanoyl-CoA => TG(10:0/20:0/a-17:0) + Coenzyme A
DG(10:0/20:0/0:0) + Anteisoheneicosanoyl-CoA => TG(10:0/20:0/a-21:0) + Coenzyme A
DG(10:0/20:0/0:0) + Anteisopentacosanoyl-CoA => TG(10:0/20:0/a-25:0) + Coenzyme A
DG(10:0/20:0/0:0) + Isododecanoyl-CoA => TG(10:0/20:0/i-12:0) + Coenzyme A
DG(10:0/20:0/0:0) + Isotridecanoyl-CoA => TG(10:0/20:0/i-13:0) + Coenzyme A
DG(10:0/20:0/0:0) + Isotetradecanoyl-CoA => TG(10:0/20:0/i-14:0) + Coenzyme A
DG(10:0/20:0/0:0) + Isopentadecanoyl-CoA => TG(10:0/20:0/i-15:0) + Coenzyme A
DG(10:0/20:0/0:0) + Isohexadecanoyl-CoA => TG(10:0/20:0/i-16:0) + Coenzyme A
DG(10:0/20:0/0:0) + Isoheptadecanoyl-CoA => TG(10:0/20:0/i-17:0) + Coenzyme A
DG(10:0/20:0/0:0) + Isooctadecanoyl-CoA => TG(10:0/20:0/i-18:0) + Coenzyme A
DG(10:0/20:0/0:0) + Isononadecanoyl-CoA => TG(10:0/20:0/i-19:0) + Coenzyme A
DG(10:0/20:0/0:0) + Isoeicosanoyl-CoA => TG(10:0/20:0/i-20:0) + Coenzyme A
DG(10:0/20:0/0:0) + Isoheneicosanoyl-CoA => TG(10:0/20:0/i-21:0) + Coenzyme A
DG(10:0/20:0/0:0) + Isodocosanoyl-CoA => TG(10:0/20:0/i-22:0) + Coenzyme A
DG(10:0/20:0/0:0) + Isotetracosanoyl-CoA => TG(10:0/20:0/i-24:0) + Coenzyme A
DG(10:0/21:0/0:0) + Anteisotridecanoyl-CoA => TG(10:0/21:0/a-13:0) + Coenzyme A
DG(10:0/21:0/0:0) + Anteisopentadecanoyl-CoA => TG(10:0/21:0/a-15:0) + Coenzyme A
DG(10:0/21:0/0:0) + Anteisoheptadecanoyl-CoA => TG(10:0/21:0/a-17:0) + Coenzyme A
DG(10:0/21:0/0:0) + Anteisoheneicosanoyl-CoA => TG(10:0/21:0/a-21:0) + Coenzyme A
DG(10:0/21:0/0:0) + Anteisopentacosanoyl-CoA => TG(10:0/21:0/a-25:0) + Coenzyme A
DG(10:0/21:0/0:0) + Isododecanoyl-CoA => TG(10:0/21:0/i-12:0) + Coenzyme A
DG(10:0/21:0/0:0) + Isotridecanoyl-CoA => TG(10:0/21:0/i-13:0) + Coenzyme A
DG(10:0/21:0/0:0) + Isotetradecanoyl-CoA => TG(10:0/21:0/i-14:0) + Coenzyme A
DG(10:0/21:0/0:0) + Isopentadecanoyl-CoA => TG(10:0/21:0/i-15:0) + Coenzyme A
DG(10:0/21:0/0:0) + Isohexadecanoyl-CoA => TG(10:0/21:0/i-16:0) + Coenzyme A
DG(10:0/21:0/0:0) + Isoheptadecanoyl-CoA => TG(10:0/21:0/i-17:0) + Coenzyme A
DG(10:0/21:0/0:0) + Isooctadecanoyl-CoA => TG(10:0/21:0/i-18:0) + Coenzyme A
DG(10:0/21:0/0:0) + Isononadecanoyl-CoA => TG(10:0/21:0/i-19:0) + Coenzyme A
DG(10:0/21:0/0:0) + Isoeicosanoyl-CoA => TG(10:0/21:0/i-20:0) + Coenzyme A
DG(10:0/21:0/0:0) + Isoheneicosanoyl-CoA => TG(10:0/21:0/i-21:0) + Coenzyme A
DG(10:0/21:0/0:0) + Isodocosanoyl-CoA => TG(10:0/21:0/i-22:0) + Coenzyme A
DG(10:0/21:0/0:0) + Isotetracosanoyl-CoA => TG(10:0/21:0/i-24:0) + Coenzyme A
DG(10:0/22:0/0:0) + Anteisotridecanoyl-CoA => TG(10:0/22:0/a-13:0) + Coenzyme A
DG(10:0/22:0/0:0) + Anteisopentadecanoyl-CoA => TG(10:0/22:0/a-15:0) + Coenzyme A
DG(10:0/22:0/0:0) + Anteisoheptadecanoyl-CoA => TG(10:0/22:0/a-17:0) + Coenzyme A
DG(10:0/22:0/0:0) + Anteisoheneicosanoyl-CoA => TG(10:0/22:0/a-21:0) + Coenzyme A
DG(10:0/22:0/0:0) + Anteisopentacosanoyl-CoA => TG(10:0/22:0/a-25:0) + Coenzyme A
DG(10:0/22:0/0:0) + Isododecanoyl-CoA => TG(10:0/22:0/i-12:0) + Coenzyme A
DG(10:0/22:0/0:0) + Isotridecanoyl-CoA => TG(10:0/22:0/i-13:0) + Coenzyme A
DG(10:0/22:0/0:0) + Isotetradecanoyl-CoA => TG(10:0/22:0/i-14:0) + Coenzyme A
DG(10:0/22:0/0:0) + Isopentadecanoyl-CoA => TG(10:0/22:0/i-15:0) + Coenzyme A
DG(10:0/22:0/0:0) + Isohexadecanoyl-CoA => TG(10:0/22:0/i-16:0) + Coenzyme A
DG(10:0/22:0/0:0) + Isoheptadecanoyl-CoA => TG(10:0/22:0/i-17:0) + Coenzyme A
DG(10:0/22:0/0:0) + Isooctadecanoyl-CoA => TG(10:0/22:0/i-18:0) + Coenzyme A
DG(10:0/22:0/0:0) + Isononadecanoyl-CoA => TG(10:0/22:0/i-19:0) + Coenzyme A
DG(10:0/22:0/0:0) + Isoeicosanoyl-CoA => TG(10:0/22:0/i-20:0) + Coenzyme A
DG(10:0/22:0/0:0) + Isoheneicosanoyl-CoA => TG(10:0/22:0/i-21:0) + Coenzyme A
DG(10:0/22:0/0:0) + Isodocosanoyl-CoA => TG(10:0/22:0/i-22:0) + Coenzyme A
DG(10:0/22:0/0:0) + Isotetracosanoyl-CoA => TG(10:0/22:0/i-24:0) + Coenzyme A
DG(10:0/8:0/0:0) + Anteisotridecanoyl-CoA => TG(10:0/8:0/a-13:0) + Coenzyme A
DG(10:0/8:0/0:0) + Anteisopentadecanoyl-CoA => TG(10:0/8:0/a-15:0) + Coenzyme A
DG(10:0/8:0/0:0) + Anteisoheptadecanoyl-CoA => TG(10:0/8:0/a-17:0) + Coenzyme A
DG(10:0/8:0/0:0) + Anteisoheneicosanoyl-CoA => TG(10:0/8:0/a-21:0) + Coenzyme A
DG(10:0/8:0/0:0) + Anteisopentacosanoyl-CoA => TG(10:0/8:0/a-25:0) + Coenzyme A
DG(10:0/8:0/0:0) + Isododecanoyl-CoA => TG(10:0/8:0/i-12:0) + Coenzyme A
DG(10:0/8:0/0:0) + Isotridecanoyl-CoA => TG(10:0/8:0/i-13:0) + Coenzyme A
DG(10:0/8:0/0:0) + Isotetradecanoyl-CoA => TG(10:0/8:0/i-14:0) + Coenzyme A
DG(10:0/8:0/0:0) + Isopentadecanoyl-CoA => TG(10:0/8:0/i-15:0) + Coenzyme A
DG(10:0/8:0/0:0) + Isohexadecanoyl-CoA => TG(10:0/8:0/i-16:0) + Coenzyme A
DG(10:0/8:0/0:0) + Isoheptadecanoyl-CoA => TG(10:0/8:0/i-17:0) + Coenzyme A
DG(10:0/8:0/0:0) + Isooctadecanoyl-CoA => TG(10:0/8:0/i-18:0) + Coenzyme A
DG(10:0/8:0/0:0) + Isononadecanoyl-CoA => TG(10:0/8:0/i-19:0) + Coenzyme A
DG(10:0/8:0/0:0) + Isoeicosanoyl-CoA => TG(10:0/8:0/i-20:0) + Coenzyme A
DG(10:0/8:0/0:0) + Isoheneicosanoyl-CoA => TG(10:0/8:0/i-21:0) + Coenzyme A
DG(10:0/8:0/0:0) + Isodocosanoyl-CoA => TG(10:0/8:0/i-22:0) + Coenzyme A
DG(10:0/8:0/0:0) + Isotetracosanoyl-CoA => TG(10:0/8:0/i-24:0) + Coenzyme A
DG(10:0/a-13:0/0:0) + Anteisotridecanoyl-CoA => TG(10:0/a-13:0/a-13:0) + Coenzyme A
DG(10:0/a-13:0/0:0) + Anteisopentadecanoyl-CoA => TG(10:0/a-13:0/a-15:0) + Coenzyme A
DG(10:0/a-13:0/0:0) + Anteisoheptadecanoyl-CoA => TG(10:0/a-13:0/a-17:0) + Coenzyme A
DG(10:0/a-13:0/0:0) + Anteisoheneicosanoyl-CoA => TG(10:0/a-13:0/a-21:0) + Coenzyme A
DG(10:0/a-13:0/0:0) + Anteisopentacosanoyl-CoA => TG(10:0/a-13:0/a-25:0) + Coenzyme A
DG(10:0/a-13:0/0:0) + Isododecanoyl-CoA => TG(10:0/a-13:0/i-12:0) + Coenzyme A
DG(10:0/a-13:0/0:0) + Isotridecanoyl-CoA => TG(10:0/a-13:0/i-13:0) + Coenzyme A
DG(10:0/a-13:0/0:0) + Isotetradecanoyl-CoA => TG(10:0/a-13:0/i-14:0) + Coenzyme A
DG(10:0/a-13:0/0:0) + Isopentadecanoyl-CoA => TG(10:0/a-13:0/i-15:0) + Coenzyme A
DG(10:0/a-13:0/0:0) + Isohexadecanoyl-CoA => TG(10:0/a-13:0/i-16:0) + Coenzyme A
DG(10:0/a-13:0/0:0) + Isoheptadecanoyl-CoA => TG(10:0/a-13:0/i-17:0) + Coenzyme A
DG(10:0/a-13:0/0:0) + Isooctadecanoyl-CoA => TG(10:0/a-13:0/i-18:0) + Coenzyme A
DG(10:0/a-13:0/0:0) + Isononadecanoyl-CoA => TG(10:0/a-13:0/i-19:0) + Coenzyme A
DG(10:0/a-13:0/0:0) + Isoeicosanoyl-CoA => TG(10:0/a-13:0/i-20:0) + Coenzyme A
DG(10:0/a-13:0/0:0) + Isoheneicosanoyl-CoA => TG(10:0/a-13:0/i-21:0) + Coenzyme A
DG(10:0/a-13:0/0:0) + Isodocosanoyl-CoA => TG(10:0/a-13:0/i-22:0) + Coenzyme A
DG(10:0/a-13:0/0:0) + Isotetracosanoyl-CoA => TG(10:0/a-13:0/i-24:0) + Coenzyme A
DG(10:0/a-15:0/0:0) + Anteisopentadecanoyl-CoA => TG(10:0/a-15:0/a-15:0) + Coenzyme A
DG(10:0/a-15:0/0:0) + Anteisoheptadecanoyl-CoA => TG(10:0/a-15:0/a-17:0) + Coenzyme A
DG(10:0/a-15:0/0:0) + Anteisoheneicosanoyl-CoA => TG(10:0/a-15:0/a-21:0) + Coenzyme A
DG(10:0/a-15:0/0:0) + Anteisopentacosanoyl-CoA => TG(10:0/a-15:0/a-25:0) + Coenzyme A
DG(10:0/a-15:0/0:0) + Isododecanoyl-CoA => TG(10:0/a-15:0/i-12:0) + Coenzyme A
DG(10:0/a-15:0/0:0) + Isotridecanoyl-CoA => TG(10:0/a-15:0/i-13:0) + Coenzyme A
DG(10:0/a-15:0/0:0) + Isotetradecanoyl-CoA => TG(10:0/a-15:0/i-14:0) + Coenzyme A
DG(10:0/a-15:0/0:0) + Isopentadecanoyl-CoA => TG(10:0/a-15:0/i-15:0) + Coenzyme A
DG(10:0/a-15:0/0:0) + Isohexadecanoyl-CoA => TG(10:0/a-15:0/i-16:0) + Coenzyme A
DG(10:0/a-15:0/0:0) + Isoheptadecanoyl-CoA => TG(10:0/a-15:0/i-17:0) + Coenzyme A
DG(10:0/a-15:0/0:0) + Isooctadecanoyl-CoA => TG(10:0/a-15:0/i-18:0) + Coenzyme A
DG(10:0/a-15:0/0:0) + Isononadecanoyl-CoA => TG(10:0/a-15:0/i-19:0) + Coenzyme A
DG(10:0/a-15:0/0:0) + Isoeicosanoyl-CoA => TG(10:0/a-15:0/i-20:0) + Coenzyme A
DG(10:0/a-15:0/0:0) + Isoheneicosanoyl-CoA => TG(10:0/a-15:0/i-21:0) + Coenzyme A
DG(10:0/a-15:0/0:0) + Isodocosanoyl-CoA => TG(10:0/a-15:0/i-22:0) + Coenzyme A
DG(10:0/a-15:0/0:0) + Isotetracosanoyl-CoA => TG(10:0/a-15:0/i-24:0) + Coenzyme A
DG(10:0/a-17:0/0:0) + Anteisoheptadecanoyl-CoA => TG(10:0/a-17:0/a-17:0) + Coenzyme A
DG(10:0/a-17:0/0:0) + Anteisoheneicosanoyl-CoA => TG(10:0/a-17:0/a-21:0) + Coenzyme A
DG(10:0/a-17:0/0:0) + Anteisopentacosanoyl-CoA => TG(10:0/a-17:0/a-25:0) + Coenzyme A
DG(10:0/a-17:0/0:0) + Isododecanoyl-CoA => TG(10:0/a-17:0/i-12:0) + Coenzyme A
DG(10:0/a-17:0/0:0) + Isotridecanoyl-CoA => TG(10:0/a-17:0/i-13:0) + Coenzyme A
DG(10:0/a-17:0/0:0) + Isotetradecanoyl-CoA => TG(10:0/a-17:0/i-14:0) + Coenzyme A
DG(10:0/a-17:0/0:0) + Isopentadecanoyl-CoA => TG(10:0/a-17:0/i-15:0) + Coenzyme A
DG(10:0/a-17:0/0:0) + Isohexadecanoyl-CoA => TG(10:0/a-17:0/i-16:0) + Coenzyme A
DG(10:0/a-17:0/0:0) + Isoheptadecanoyl-CoA => TG(10:0/a-17:0/i-17:0) + Coenzyme A
DG(10:0/a-17:0/0:0) + Isooctadecanoyl-CoA => TG(10:0/a-17:0/i-18:0) + Coenzyme A
DG(10:0/a-17:0/0:0) + Isononadecanoyl-CoA => TG(10:0/a-17:0/i-19:0) + Coenzyme A
DG(10:0/a-17:0/0:0) + Isoeicosanoyl-CoA => TG(10:0/a-17:0/i-20:0) + Coenzyme A
DG(10:0/a-17:0/0:0) + Isoheneicosanoyl-CoA => TG(10:0/a-17:0/i-21:0) + Coenzyme A
DG(10:0/a-17:0/0:0) + Isodocosanoyl-CoA => TG(10:0/a-17:0/i-22:0) + Coenzyme A
DG(10:0/a-17:0/0:0) + Isotetracosanoyl-CoA => TG(10:0/a-17:0/i-24:0) + Coenzyme A
DG(10:0/a-21:0/0:0) + Anteisoheneicosanoyl-CoA => TG(10:0/a-21:0/a-21:0) + Coenzyme A
DG(10:0/a-21:0/0:0) + Anteisopentacosanoyl-CoA => TG(10:0/a-21:0/a-25:0) + Coenzyme A
DG(10:0/a-21:0/0:0) + Isododecanoyl-CoA => TG(10:0/a-21:0/i-12:0) + Coenzyme A
DG(10:0/a-21:0/0:0) + Isotridecanoyl-CoA => TG(10:0/a-21:0/i-13:0) + Coenzyme A
DG(10:0/a-21:0/0:0) + Isotetradecanoyl-CoA => TG(10:0/a-21:0/i-14:0) + Coenzyme A
DG(10:0/a-21:0/0:0) + Isopentadecanoyl-CoA => TG(10:0/a-21:0/i-15:0) + Coenzyme A
DG(10:0/a-21:0/0:0) + Isohexadecanoyl-CoA => TG(10:0/a-21:0/i-16:0) + Coenzyme A
DG(10:0/a-21:0/0:0) + Isoheptadecanoyl-CoA => TG(10:0/a-21:0/i-17:0) + Coenzyme A
DG(10:0/a-21:0/0:0) + Isooctadecanoyl-CoA => TG(10:0/a-21:0/i-18:0) + Coenzyme A
DG(10:0/a-21:0/0:0) + Isononadecanoyl-CoA => TG(10:0/a-21:0/i-19:0) + Coenzyme A
DG(10:0/a-21:0/0:0) + Isoeicosanoyl-CoA => TG(10:0/a-21:0/i-20:0) + Coenzyme A
DG(10:0/a-21:0/0:0) + Isoheneicosanoyl-CoA => TG(10:0/a-21:0/i-21:0) + Coenzyme A
DG(10:0/a-21:0/0:0) + Isodocosanoyl-CoA => TG(10:0/a-21:0/i-22:0) + Coenzyme A
DG(10:0/a-21:0/0:0) + Isotetracosanoyl-CoA => TG(10:0/a-21:0/i-24:0) + Coenzyme A
DG(10:0/a-25:0/0:0) + Isododecanoyl-CoA => TG(10:0/a-25:0/i-12:0) + Coenzyme A
DG(10:0/a-25:0/0:0) + Isotridecanoyl-CoA => TG(10:0/a-25:0/i-13:0) + Coenzyme A
DG(10:0/a-25:0/0:0) + Isotetradecanoyl-CoA => TG(10:0/a-25:0/i-14:0) + Coenzyme A
DG(10:0/a-25:0/0:0) + Isopentadecanoyl-CoA => TG(10:0/a-25:0/i-15:0) + Coenzyme A
DG(10:0/a-25:0/0:0) + Isohexadecanoyl-CoA => TG(10:0/a-25:0/i-16:0) + Coenzyme A
DG(10:0/a-25:0/0:0) + Isoheptadecanoyl-CoA => TG(10:0/a-25:0/i-17:0) + Coenzyme A
DG(10:0/a-25:0/0:0) + Isooctadecanoyl-CoA => TG(10:0/a-25:0/i-18:0) + Coenzyme A
DG(10:0/a-25:0/0:0) + Isononadecanoyl-CoA => TG(10:0/a-25:0/i-19:0) + Coenzyme A
DG(10:0/a-25:0/0:0) + Isoeicosanoyl-CoA => TG(10:0/a-25:0/i-20:0) + Coenzyme A
DG(10:0/i-12:0/0:0) + Isododecanoyl-CoA => TG(10:0/i-12:0/i-12:0) + Coenzyme A
DG(10:0/i-12:0/0:0) + Isotridecanoyl-CoA => TG(10:0/i-12:0/i-13:0) + Coenzyme A
DG(10:0/i-12:0/0:0) + Isotetradecanoyl-CoA => TG(10:0/i-12:0/i-14:0) + Coenzyme A
DG(10:0/i-12:0/0:0) + Isopentadecanoyl-CoA => TG(10:0/i-12:0/i-15:0) + Coenzyme A
DG(10:0/i-12:0/0:0) + Isohexadecanoyl-CoA => TG(10:0/i-12:0/i-16:0) + Coenzyme A
DG(10:0/i-12:0/0:0) + Isoheptadecanoyl-CoA => TG(10:0/i-12:0/i-17:0) + Coenzyme A
DG(10:0/i-12:0/0:0) + Isooctadecanoyl-CoA => TG(10:0/i-12:0/i-18:0) + Coenzyme A
DG(10:0/i-12:0/0:0) + Isononadecanoyl-CoA => TG(10:0/i-12:0/i-19:0) + Coenzyme A
DG(10:0/i-12:0/0:0) + Isoeicosanoyl-CoA => TG(10:0/i-12:0/i-20:0) + Coenzyme A
DG(10:0/i-12:0/0:0) + Isoheneicosanoyl-CoA => TG(10:0/i-12:0/i-21:0) + Coenzyme A
DG(10:0/i-12:0/0:0) + Isodocosanoyl-CoA => TG(10:0/i-12:0/i-22:0) + Coenzyme A
DG(10:0/i-12:0/0:0) + Isotetracosanoyl-CoA => TG(10:0/i-12:0/i-24:0) + Coenzyme A
DG(10:0/i-13:0/0:0) + Isotridecanoyl-CoA => TG(10:0/i-13:0/i-13:0) + Coenzyme A
DG(10:0/i-13:0/0:0) + Isotetradecanoyl-CoA => TG(10:0/i-13:0/i-14:0) + Coenzyme A
DG(10:0/i-13:0/0:0) + Isopentadecanoyl-CoA => TG(10:0/i-13:0/i-15:0) + Coenzyme A
DG(10:0/i-13:0/0:0) + Isohexadecanoyl-CoA => TG(10:0/i-13:0/i-16:0) + Coenzyme A
DG(10:0/i-13:0/0:0) + Isoheptadecanoyl-CoA => TG(10:0/i-13:0/i-17:0) + Coenzyme A
DG(10:0/i-13:0/0:0) + Isooctadecanoyl-CoA => TG(10:0/i-13:0/i-18:0) + Coenzyme A
DG(10:0/i-13:0/0:0) + Isononadecanoyl-CoA => TG(10:0/i-13:0/i-19:0) + Coenzyme A
DG(10:0/i-13:0/0:0) + Isoeicosanoyl-CoA => TG(10:0/i-13:0/i-20:0) + Coenzyme A
DG(10:0/i-13:0/0:0) + Isoheneicosanoyl-CoA => TG(10:0/i-13:0/i-21:0) + Coenzyme A
DG(10:0/i-13:0/0:0) + Isodocosanoyl-CoA => TG(10:0/i-13:0/i-22:0) + Coenzyme A
DG(10:0/i-13:0/0:0) + Isotetracosanoyl-CoA => TG(10:0/i-13:0/i-24:0) + Coenzyme A
DG(10:0/i-14:0/0:0) + Isotetradecanoyl-CoA => TG(10:0/i-14:0/i-14:0) + Coenzyme A
DG(10:0/i-14:0/0:0) + Isopentadecanoyl-CoA => TG(10:0/i-14:0/i-15:0) + Coenzyme A
DG(10:0/i-14:0/0:0) + Isohexadecanoyl-CoA => TG(10:0/i-14:0/i-16:0) + Coenzyme A
DG(10:0/i-14:0/0:0) + Isoheptadecanoyl-CoA => TG(10:0/i-14:0/i-17:0) + Coenzyme A
DG(10:0/i-14:0/0:0) + Isooctadecanoyl-CoA => TG(10:0/i-14:0/i-18:0) + Coenzyme A
DG(10:0/i-14:0/0:0) + Isononadecanoyl-CoA => TG(10:0/i-14:0/i-19:0) + Coenzyme A
DG(10:0/i-14:0/0:0) + Isoeicosanoyl-CoA => TG(10:0/i-14:0/i-20:0) + Coenzyme A
DG(10:0/i-14:0/0:0) + Isoheneicosanoyl-CoA => TG(10:0/i-14:0/i-21:0) + Coenzyme A
DG(10:0/i-14:0/0:0) + Isodocosanoyl-CoA => TG(10:0/i-14:0/i-22:0) + Coenzyme A
DG(10:0/i-14:0/0:0) + Isotetracosanoyl-CoA => TG(10:0/i-14:0/i-24:0) + Coenzyme A
DG(10:0/i-15:0/0:0) + Isopentadecanoyl-CoA => TG(10:0/i-15:0/i-15:0) + Coenzyme A
DG(10:0/i-15:0/0:0) + Isohexadecanoyl-CoA => TG(10:0/i-15:0/i-16:0) + Coenzyme A
DG(10:0/i-15:0/0:0) + Isoheptadecanoyl-CoA => TG(10:0/i-15:0/i-17:0) + Coenzyme A
DG(10:0/i-15:0/0:0) + Isooctadecanoyl-CoA => TG(10:0/i-15:0/i-18:0) + Coenzyme A
DG(10:0/i-15:0/0:0) + Isononadecanoyl-CoA => TG(10:0/i-15:0/i-19:0) + Coenzyme A
DG(10:0/i-15:0/0:0) + Isoeicosanoyl-CoA => TG(10:0/i-15:0/i-20:0) + Coenzyme A
DG(10:0/i-15:0/0:0) + Isoheneicosanoyl-CoA => TG(10:0/i-15:0/i-21:0) + Coenzyme A
DG(10:0/i-15:0/0:0) + Isodocosanoyl-CoA => TG(10:0/i-15:0/i-22:0) + Coenzyme A
DG(10:0/i-15:0/0:0) + Isotetracosanoyl-CoA => TG(10:0/i-15:0/i-24:0) + Coenzyme A
DG(10:0/i-16:0/0:0) + Isohexadecanoyl-CoA => TG(10:0/i-16:0/i-16:0) + Coenzyme A
DG(10:0/i-16:0/0:0) + Isoheptadecanoyl-CoA => TG(10:0/i-16:0/i-17:0) + Coenzyme A
DG(10:0/i-16:0/0:0) + Isooctadecanoyl-CoA => TG(10:0/i-16:0/i-18:0) + Coenzyme A
DG(10:0/i-16:0/0:0) + Isononadecanoyl-CoA => TG(10:0/i-16:0/i-19:0) + Coenzyme A
DG(10:0/i-16:0/0:0) + Isoeicosanoyl-CoA => TG(10:0/i-16:0/i-20:0) + Coenzyme A
DG(10:0/i-16:0/0:0) + Isoheneicosanoyl-CoA => TG(10:0/i-16:0/i-21:0) + Coenzyme A
DG(10:0/i-16:0/0:0) + Isodocosanoyl-CoA => TG(10:0/i-16:0/i-22:0) + Coenzyme A
DG(10:0/i-16:0/0:0) + Isotetracosanoyl-CoA => TG(10:0/i-16:0/i-24:0) + Coenzyme A
DG(10:0/i-17:0/0:0) + Isoheptadecanoyl-CoA => TG(10:0/i-17:0/i-17:0) + Coenzyme A
DG(10:0/i-17:0/0:0) + Isooctadecanoyl-CoA => TG(10:0/i-17:0/i-18:0) + Coenzyme A
DG(10:0/i-17:0/0:0) + Isononadecanoyl-CoA => TG(10:0/i-17:0/i-19:0) + Coenzyme A
DG(10:0/i-17:0/0:0) + Isoeicosanoyl-CoA => TG(10:0/i-17:0/i-20:0) + Coenzyme A
DG(10:0/i-17:0/0:0) + Isoheneicosanoyl-CoA => TG(10:0/i-17:0/i-21:0) + Coenzyme A
DG(10:0/i-17:0/0:0) + Isodocosanoyl-CoA => TG(10:0/i-17:0/i-22:0) + Coenzyme A
DG(10:0/i-17:0/0:0) + Isotetracosanoyl-CoA => TG(10:0/i-17:0/i-24:0) + Coenzyme A
DG(10:0/i-18:0/0:0) + Isooctadecanoyl-CoA => TG(10:0/i-18:0/i-18:0) + Coenzyme A

Enzyme or complex: Diacylglycerol O-acyltransferase (Diacylglycerol O-acyltransferase 1, DGAT1, UniProt Q8MK44) (part 23 of 33)